Cardiolipin Biosynthesis CL(i-14:0/15:0/i-20:0/a-21:0) (PW318043)

Organism: Mus musculus
Category: Metabolic
Propagated by homology from PW234992

Description
Cardiolipin (CL) is an important component of the inner mitochondrial membrane where it constitutes about 20% of the total lipid composition. It is essential for the optimal function of numerous enzymes that are involved in mitochondrial energy metabolism (Wikipedia). Cardiolipin biosynthesis occurs mainly in the mitochondria, but there also exists an alternative synthesis route for CDP-diacylglycerol that takes place in the endoplasmic reticulum. This second route may supplement this pathway. All membrane-localized enzymes are coloured dark green in the image. First, dihydroxyacetone phosphate (or glycerone phosphate) from glycolysis is used by the cytosolic enzyme glycerol-3-phosphate dehydrogenase [NAD(+)] to synthesize sn-glycerol 3-phosphate. Second, the mitochondrial outer membrane enzyme glycerol-3-phosphate acyltransferase esterifies an acyl-group to the sn-1 position of sn-glycerol 3-phosphate to form 1-acyl-sn-glycerol 3-phosphate (lysophosphatidic acid or LPA). Third, the enzyme 1-acyl-sn-glycerol-3-phosphate acyltransferase converts LPA into phosphatidic acid (PA or 1,2-diacyl-sn-glycerol 3-phosphate) by esterifying an acyl-group to the sn-2 position of the glycerol backbone. PA is then transferred to the inner mitochondrial membrane to continue cardiolipin synthesis. Fourth, magnesium-dependent phosphatidate cytidylyltransferase catalyzes the conversion of PA into CDP-diacylglycerol. Fifth, CDP-diacylglycerol--glycerol-3-phosphate 3-phosphatidyltransferase synthesizes phosphatidylglycerophosphate (PGP). Sixth, phosphatidylglycerophosphatase and protein-tyrosine phosphatase dephosphorylates PGP to form phosphatidylglycerol (PG). Last, cardiolipin synthase catalyzes the synthesis of cardiolipin by transferring a phosphatidyl group from a second CDP-diacylglycerol to PG. It requires a divalent metal cation cofactor.

Reactions among these elements
1. Dihydroxyacetone phosphate + NADH => Glycerol 3-phosphate + NAD; catalyst: Glycerol-3-phosphate dehydrogenase [NAD(+)], cytoplasmic (Gpd1)
2. Isotetradecanoyl-CoA + Glycerol 3-phosphate => Coenzyme A + LysoPA(i-14:0/0:0); catalyst: Glycerol-3-phosphate acyltransferase

Proteins
Glycerol-3-phosphate dehydrogenase [NAD(+)], cytoplasmic (Gpd1, P13707); Glycerol-3-phosphate dehydrogenase [NAD(+)], cytoplasmic (Gpd1, Q5DTS5); 1-Acyl-sn-glycerol-3-phosphate acyltransferase epsilon (Agpat5, Q9D1E8); 1-acyl-sn-glycerol-3-phosphate acyltransferase epsilon (Agpat5, Q8CGN6); Phosphatidate cytidylyltransferase 2 (Cds2, Q99L43); Phosphatidate cytidylyltransferase 2 (Cds2, Q6NSU1); CDP-diacylglycerol--glycerol-3-phosphate 3-phosphatidyltransferase, mitochondrial (Pgs1, Q8BHF7); CDP-diacylglycerol--glycerol-3-phosphate 3-phosphatidyltransferase, mitochondrial (Pgs1, Q8R4R7); Phosphatidylglycerophosphatase and protein-tyrosine phosphatase 1 (Ptpmt1, Q66GT5); Phosphatidylglycerophosphatase and protein-tyrosine phosphatase 1 (Ptpmt1, Q9D622); Glycerol-3-phosphate acyltransferase; Cardiolipin synthase

Genes in the diagram
Gpam, Crls1

Metabolites
CDP-DG(i-20:0/a-21:0); Coenzyme A; Cytidine monophosphate; Cytidine triphosphate; Dihydroxyacetone phosphate; Glycerol 3-phosphate; Hydrogen Ion; Isotetradecanoyl-CoA; LysoPA(i-14:0/0:0); NAD; NADH; Pentadecanoyl-CoA; PG(16:0/16:0); Phosphate; Pyrophosphate; Water